One subsystem of iSlop (maureencarey/paradigm), a genome-scale metabolic model of an organism or community that the file does not name: 3 reactions.
The model file names no subsystems; reactions are grouped by the subsystem or pathway that their identifiers have in BiGG, VMH, KEGG or MetaCyc, so a group may be only a fragment of its pathway.

- 3 ADP [cytoplasm] + 10 H+ [extracellular] + 3 Phosphate [cytoplasm] => 3 ATP [cytoplasm] + 3 H2O [cytoplasm] + 7 H+ [cytoplasm]. ATP synthase (10 protons for three ATP), no gene assigned.
- 2 Iron (Fe3+) [extracellular] + Ubiquinol [cytoplasm] => 2 Fe2+ [extracellular] + 2 H+ [extracellular] + Ubiquinone [cytoplasm]. Quinon:iron(III) oxidoreductase, no gene assigned.
- 3 H+ [cytoplasm] + NADH [cytoplasm] + Ubiquinone [cytoplasm] => 2 H+ [extracellular] + NAD+ [cytoplasm] + Ubiquinol [cytoplasm]. NADH dehydrogenase, no gene assigned.

Subsystem: Energy Metabolism